One subsystem of FNEB6-bin-1 (celawson87/reverseEcology), a genome-scale metabolic model of an organism or community that the file does not name: 3 reactions and 7 genes.
The model file names no subsystems; reactions are grouped by the subsystem or pathway that their identifiers have in BiGG, VMH, KEGG or MetaCyc, so a group may be only a fragment of its pathway.

1. ATP:glycerol 3-phosphotransferase, EC 2.7.1.30
   ATP + Glycerol <=> ADP + H+ + Glycerol-3-phosphate  (cytosol)
   Genes: FNEB6-bin-1_CDS_2230

2. Glycerol:NAD+ oxidoreductase, EC 1.1.1.-, 1.1.1.1, 1.1.1.21
   NAD + Glycerol <=> NADH + H+ + D-Glyceraldehyde  (cytosol)
   Genes: FNEB6-bin-1_CDS_1560 or FNEB6-bin-1_CDS_2839

3. D-Glyceraldehyde:NAD+ oxidoreductase, EC 1.2.1.3
   H2O + NAD + D-Glyceraldehyde => NADH + 2 H+ + Glycerate  (cytosol)
   Genes: FNEB6-bin-1_CDS_2435 or FNEB6-bin-1_CDS_2717 or FNEB6-bin-1_CDS_2716 or FNEB6-bin-1_CDS_2087

Subsystem: Glycerolipid metabolism